SR_LR_Cellulose (itsamit/BovineGut): Propanoate metabolism
Organism: an organism or community that the file does not name
15 reactions and 16 genes.
The model file names no subsystems; reactions are grouped by the subsystem or pathway that their identifiers have in BiGG, VMH, KEGG or MetaCyc, so a group may be only a fragment of its pathway.

reaction | equation | compartment | EC | gene rule | PMID
rxn00678_c0sr: (S)-2-Methyl-3-oxopropanoyl-CoA:pyruvate carboxyltransferase | D-methylmalonyl-CoA + Pyruvate ⇌ Propionyl-CoA + Oxaloacetate | c0sr | 2.1.3.1 | fig|6666666.1104745.peg.2840 | -
rxn00258_c0sr: Malonyl CoA pyruvate carboxytransferase | Pyruvate + Malonyl-CoA ⇌ Acetyl-CoA + Oxaloacetate | c0sr | 2.1.3.1 | fig|6666666.1104745.peg.2840 | -
rxn04794_c0sr: propanoyl CoA formate C propanoyltransferase | CoA + 2-Oxobutyrate ⇌ Formate + Propionyl-CoA | c0sr | 2.3.1.-, 2.3.1.54 | fig|6666666.1104745.peg.511 | -
rxn00672_c0sr: S methylmalonyl CoA carboxy lyase propanoyl CoA forming | H+ + D-methylmalonyl-CoA → CO2 + Propionyl-CoA | c0sr | 4.1.1.41, 4.1.1.94, 7.2.4.3 | fig|6666666.1104745.peg.563 | -
rxn00532_c0sr: 3 oxopropanoate NADP plus oxidoreductase CoA malonylating | 3-Oxopropanoate + NADP + CoA ⇌ NADPH + H+ + Malonyl-CoA | c0sr | 1.2.1.-, 1.2.1.18, 1.2.1.75 | fig|6666666.1104745.peg.569 | -
rxn00748_c0sr: glycerone phosphate phosphate lyase methylglyoxal forming | Glycerone-phosphate → 2-Oxopropanal + Phosphate | c0sr | 4.2.3.3 | fig|6666666.1104745.peg.948 | -
rxn00741_c0sr: 2-Hydroxybutyrate:NAD+ oxidoreductase | 2-Hydroxybutyrate + NAD ⇌ NADH + H+ + 2-Oxobutyrate | c0sr | 1.1.1.27 | fig|6666666.1104745.peg.2141 or fig|6666666.1104745.peg.2504 | -
rxn00678_c0lr: (S)-2-Methyl-3-oxopropanoyl-CoA:pyruvate carboxyltransferase | D-methylmalonyl-CoA + Pyruvate ⇌ Propionyl-CoA + Oxaloacetate | c0lr | 2.1.3.1 | fig|6666666.1104740.peg.1305 | -
rxn00258_c0lr: Malonyl CoA pyruvate carboxytransferase | Malonyl-CoA + Pyruvate ⇌ Acetyl-CoA + Oxaloacetate | c0lr | 2.1.3.1 | fig|6666666.1104740.peg.1305 | -
rxn04794_c0lr: propanoyl CoA formate C propanoyltransferase | 2-Oxobutyrate + CoA ⇌ Formate + Propionyl-CoA | c0lr | 2.3.1.-, 2.3.1.54 | fig|6666666.1104740.peg.558 | -
rxn00670_c0lr: propanoyl CoA phosphate propanoyltransferase | Phosphate + Propionyl-CoA ⇌ Propionyl phosphate + CoA | c0lr | 2.3.1.-, 2.3.1.222, 2.3.1.8 | fig|6666666.1104740.peg.2004 | -
rxn00985_c0lr: ATP propanoate phosphotransferase | Propionate + ATP ⇌ ADP + Propionyl phosphate | c0lr | 2.7.2.1, 2.7.2.15 | fig|6666666.1104740.peg.533 or fig|6666666.1104740.peg.1478 | -
rxn00532_c0lr: 3 oxopropanoate NADP plus oxidoreductase CoA malonylating | 3-Oxopropanoate + NADP + CoA ⇌ NADPH + H+ + Malonyl-CoA | c0lr | 1.2.1.-, 1.2.1.18, 1.2.1.75 | fig|6666666.1104740.peg.1033 | -
rxn01995_c0lr: (S)-Methylmalonyl-CoA hydrolase | H2O + D-methylmalonyl-CoA ⇌ Methylmalonate + CoA + H+ | c0lr | 3.1.2.17 | fig|6666666.1104740.peg.554 | -
rxn00741_c0lr: 2-Hydroxybutyrate:NAD+ oxidoreductase | 2-Hydroxybutyrate + NAD ⇌ NADH + H+ + 2-Oxobutyrate | c0lr | 1.1.1.27 | fig|6666666.1104740.peg.1623 or fig|6666666.1104740.peg.2034 | -

Genes: fig|6666666.1104745.peg.2840, fig|6666666.1104745.peg.563, fig|6666666.1104745.peg.511, fig|6666666.1104745.peg.569, fig|6666666.1104745.peg.948, fig|6666666.1104745.peg.2141, fig|6666666.1104745.peg.2504, fig|6666666.1104740.peg.1305, fig|6666666.1104740.peg.558, fig|6666666.1104740.peg.1033, fig|6666666.1104740.peg.2004, fig|6666666.1104740.peg.533, fig|6666666.1104740.peg.1478, fig|6666666.1104740.peg.554, fig|6666666.1104740.peg.1623, fig|6666666.1104740.peg.2034